Tyrosine, Tryptophan, and Phenylalanine Metabolism in an organism or community that the file does not name
Subsystem of SRR9222326.asm1 (Gibbons-Lab/2021_microbiome_course_data), a genome-scale metabolic model of an organism or community that the file does not name. It holds 20 reactions and 25 genes.
The model file names no subsystems; reactions are grouped by the subsystem or pathway that their identifiers have in BiGG, VMH, KEGG or MetaCyc, so a group may be only a fragment of its pathway.

- H2O + Indole 3 acetaldehyde + NADP+ => 2 H+ + Indole 3 acetate + NADPH in the cytosol. Aldehyde dehydrogenase  indole 3 acetaldehyde  NADP (EC 1.2.1.5), encoded by k141_112_208.
- D-Erythrose 4-phosphate + H2O + Phosphoenolpyruvate => 2-Dehydro-3-deoxy-D-arabino-heptonate 7-phosphate + Phosphate in the cytosol. 3-deoxy-D-arabino-heptulosonate 7-phosphate synthetase (EC 2.5.1.54), encoded by k141_136_9 or k141_165_21.
- 2-Dehydro-3-deoxy-D-arabino-heptonate 7-phosphate => 3-Dehydroquinate + Phosphate in the cytosol. 3-dehydroquinate synthase (EC 4.2.3.4), encoded by k141_10_90.
- 3-Dehydroquinate => 3-Dehydroshikimate + H2O in the cytosol. 3-dehydroquinate dehydratase, irreversible (EC 4.2.1.10), encoded by k141_10_90 or k141_176_74 or k141_89_6.
- 3-Dehydroshikimate + H+ + NADPH <=> NADP+ + Shikimate in the cytosol. Shikimate dehydrogenase (EC 1.1.1.25, 1.1.1.282), encoded by k141_10_90 or k141_159_95.
- ATP + Shikimate => ADP + H+ + Shikimate 5-phosphate in the cytosol. Shikimate kinase (EC 2.7.1.71), encoded by k141_10_90 or k141_124_47.
- Phosphoenolpyruvate + Shikimate 5-phosphate <=> 5-O-(1-Carboxyvinyl)-3-phosphoshikimate + Phosphate in the cytosol. 3-phosphoshikimate 1-carboxyvinyltransferase (EC 2.5.1.19), encoded by k141_0_72 or k141_10_90.
- 5-O-(1-Carboxyvinyl)-3-phosphoshikimate => Chorismate + Phosphate in the cytosol. Chorismate synthase (EC 4.2.3.5), encoded by k141_112_330.
- Chorismate + L-Glutamine => Anthranilate + L-Glutamate + H+ + Pyruvate in the cytosol. Anthranilate synthase (EC 4.1.3.27), encoded by k141_38_24 or k141_38_25 or (k141_38_24 and k141_38_25) or (k141_38_24 and k141_38_26) or (k141_38_24 and k141_55_70).
- Anthranilate + 5-Phospho-alpha-D-ribose 1-diphosphate => Diphosphate + N-(5-Phospho-D-ribosyl)anthranilate in the cytosol. Anthranilate phosphoribosyltransferase (EC 2.4.2.18), encoded by k141_38_24 or k141_38_25 or k141_38_26.
- N-(5-Phospho-D-ribosyl)anthranilate => 1-(2-Carboxyphenylamino)-1-deoxy-D-ribulose 5-phosphate in the cytosol. Phosphoribosylanthranilate isomerase (irreversible) (EC 5.3.1.24), encoded by k141_159_121 or k141_38_27 or k141_38_28.
- 1-(2-Carboxyphenylamino)-1-deoxy-D-ribulose 5-phosphate + H+ => C'-(3-Indolyl)-glycerol 3-phosphate + CO2 + H2O in the cytosol. Indole-3-glycerol-phosphate synthase (EC 4.1.1.48), encoded by k141_38_25 or k141_38_27 or k141_38_28.
- C'-(3-Indolyl)-glycerol 3-phosphate + L-Serine => Glyceraldehyde 3-phosphate + H2O + L-Tryptophan in the cytosol. Tryptophan synthase (indoleglycerol phosphate) (EC 4.2.1.20), encoded by k141_38_23 or k141_38_29 or (k141_38_23 and k141_38_29) or (k141_38_29 and k141_89_45) or (k141_38_23 and k141_38_29 and k141_89_45).
- C'-(3-Indolyl)-glycerol 3-phosphate => Glyceraldehyde 3-phosphate + Indole in the cytosol. Tryptophan synthase (indoleglycerol phosphate) (EC 4.1.2.8, 4.2.1.20), encoded by k141_38_23 or k141_38_29 or (k141_38_23 and k141_38_29).
- Indole + L-Serine => H2O + L-Tryptophan in the cytosol. Tryptophan synthase (indole) (EC 4.2.1.122, 4.2.1.20), encoded by k141_38_23 or k141_89_45 or (k141_38_23 and k141_38_29).
- 2-Oxoglutarate + L-Phenylalanine <=> L-Glutamate + Phenylpyruvate in the cytosol. Phenylalanine transaminase (EC 2.6.1.1, 2.6.1.5, 2.6.1.57, 2.6.1.9), encoded by k141_101_28 or k141_159_130 or k141_161_141 or k141_176_103.
- 2-Oxoglutarate + L-Tyrosine <=> 3-(4-Hydroxyphenyl)pyruvate + L-Glutamate in the cytosol. Tyrosine transaminase (EC 2.6.1.1, 2.6.1.5, 2.6.1.57, 2.6.1.9), encoded by k141_101_28 or k141_159_130 or k141_161_141.
- 3-(4-Hydroxyphenyl)pyruvate + L-Glutamate => 2-Oxoglutarate + L-Tyrosine in the cytosol. Tyrosine transaminase  irreversible (EC 2.6.1.1, 2.6.1.5, 2.6.1.57, 2.6.1.9), encoded by k141_101_28 or k141_161_141 or k141_176_103.
- Chorismate => Prephenate in the cytosol. Chorismate mutase (EC 5.4.99.5), encoded by k141_136_9 or k141_165_19 or k141_165_21.
- H+ + Prephenate => CO2 + H2O + Phenylpyruvate in the cytosol. Prephenate dehydratase (EC 4.2.1.51, 4.2.1.91), encoded by k141_165_19 or k141_165_21.